Riboflavin metabolism in Lactobacillus paragasseri JV-V03
Subsystem of 525326.3 (emmamglass/ProbioticsAndWomensHealth), a genome-scale metabolic model of Lactobacillus paragasseri JV-V03. It holds 6 reactions and 16 genes.
The model file names no subsystems; reactions are grouped by the subsystem or pathway that their identifiers have in BiGG, VMH, KEGG or MetaCyc, so a group may be only a fragment of its pathway.
Gene identifiers with a prefix, such as erm:EYR00_04730, appear to be sequence matches in KEGG and can belong to other species.

1. 5-amino-6-(5-phosphoribitylamino)uracil phosphatase, EC 3.1.3.-, 3.1.3.104
   5-Amino-6--5-phosphoribitylaminouracil + H2O → Phosphate + 4--1-D-Ribitylamino-5-aminouracil  (cytosol)
   Genes: erm:EYR00_04730 or lali:LA20249_00960 or bths:CNY62_08055 or baci:B1NLA3E_08120 or bmq:BMQ_1974 or bgy:BGLY_4233 or bgy:BGLY_0509 or bco:Bcell_4192 or lpw:LpgJCM5343_16560 or bif:N288_15465 or bcir:C2I06_06820

2. 5-amino-6-(D-ribitylamino)uracil butanedionetransferase, EC 2.5.1.78
   3-4-dihydroxy-2-butanone4-phosphate + 4--1-D-Ribitylamino-5-aminouracil → 6-7-Dimethyl-8--1-D-ribityllumazine + 2 H2O + Phosphate + H+  (cytosol)
   Genes: lpw:LpgJCM5343_09810

3. GTP 7,8-8,9-dihydrolase (diphosphate-forming), EC 3.5.4.25
   GTP + 3 H2O → Formate + 2,5-Diamino-6-(5'-phosphoribosylamino)-4-pyrimidineone + PPi + 3 H+  (cytosol)
   Genes: lpw:LpgJCM5343_09800 or arn:CGK93_10245

4. Fmn Hydrolase, EC 3.1.3.-, 3.1.3.102, 3.1.3.2
   FMN + H2O → Riboflavin + Phosphate + H+  (cytosol)
   Genes: erm:EYR00_04730 or lali:LA20249_00960 or bths:CNY62_08055 or lpw:LpgJCM5343_16560

5. ATP:riboflavin 5'-phosphotransferase, EC 2.7.1.26
   ATP + Riboflavin ⇌ ADP + FMN  (cytosol)
   Genes: lpw:LpgJCM5343_07710 or sbr:SY1_23010

6. ATP:FMN adenylyltransferase, EC 2.7.7.2
   ATP + FMN → PPi + FAD  (cytosol)
   Genes: lpw:LpgJCM5343_07710 or sbr:SY1_23010

Genes: erm:EYR00_04730, lali:LA20249_00960, bths:CNY62_08055, baci:B1NLA3E_08120, bmq:BMQ_1974, bgy:BGLY_4233, bgy:BGLY_0509, bco:Bcell_4192, lpw:LpgJCM5343_16560, bif:N288_15465, bcir:C2I06_06820, lpw:LpgJCM5343_07710, sbr:SY1_23010, lpw:LpgJCM5343_09800, arn:CGK93_10245, lpw:LpgJCM5343_09810